One subsystem of ecModel_batch (SysBioChalmers/EnzymeConstrained_humanModels), a genome-scale metabolic model of Homo sapiens: 109 reactions and 32 genes.

1. (arm)
   H+ + linoleoyl-CoA + NADPH + O2 => pmet_HMR_2368  (cytosol)
   Genes: FADS2 or FADS1 or FADS3

2. (No1)
   0.0073409 prot_O95864 [extracellular] + pmet_HMR_2368 [cytosol] => gamma-linolenoyl-CoA [cytosol] + 2 H2O [cytosol] + NADP+ [cytosol]
   Genes: FADS2

3. (arm)
   gamma-linolenoyl-CoA + H+ + malonyl-CoA => pmet_HMR_2371  (cytosol)
   Genes: ELOVL5 or ELOVL1 or ELOVL4 or ELOVL6 or ELOVL2

4. (No1)
   0.00010288 prot_Q9NYP7 [extracellular] + pmet_HMR_2371 [cytosol] => 3-oxo-dihomo-gamma-linolenoyl-CoA [cytosol] + CO2 [cytosol] + CoA [cytosol]
   Genes: ELOVL5

5. HMR 2374
   3-oxo-dihomo-gamma-linolenoyl-CoA + H+ + NADPH => 3(S)-hydroxy-dihomo-gamma-linolenoyl-CoA + NADP+  (cytosol)

6. HMR 2376
   3(S)-hydroxy-dihomo-gamma-linolenoyl-CoA => H2O + trans-2-cis,cis,cis-8,11,14-eicosatetraenoyl-CoA  (cytosol)

7. (No1)
   H+ [cytosol] + NADPH [cytosol] + trans-2-cis,cis,cis-8,11,14-eicosatetraenoyl-CoA [cytosol] + 0.0016244 prot_Q9NZ01 [extracellular] => dihomo-gamma-linolenoyl-CoA [cytosol] + NADP+ [cytosol]
   Genes: TECR

8. (arm)
   dihomo-gamma-linolenoyl-CoA + H+ + NADPH + O2 => pmet_HMR_2380  (cytosol)
   Genes: FADS2 or FADS1 or FADS3

9. (No1)
   0.0073409 prot_O95864 [extracellular] + pmet_HMR_2380 [cytosol] => arachidonyl-CoA [cytosol] + 2 H2O [cytosol] + NADP+ [cytosol]
   Genes: FADS2

10. (arm)
   arachidonyl-CoA + H+ + malonyl-CoA => pmet_HMR_2383  (cytosol)
   Genes: ELOVL5 or ELOVL1 or ELOVL4 or ELOVL6 or ELOVL2

11. (No1)
   0.00010288 prot_Q9NYP7 [extracellular] + pmet_HMR_2383 [cytosol] => 3-oxo-docosa-7,10,13,16-all-cis-tetraenoyl-CoA [cytosol] + CO2 [cytosol] + CoA [cytosol]
   Genes: ELOVL5

12. (No1)
   3-oxo-docosa-7,10,13,16-all-cis-tetraenoyl-CoA [cytosol] + H+ [cytosol] + NADPH [cytosol] + 4.7893e-05 prot_Q53GQ0 [extracellular] => 3(S)-hydroxy-docosa-7,10,13,16-all-cis-tetraenoyl-CoA [cytosol] + NADP+ [cytosol]
   Genes: HSD17B12

13. (arm)
   3(S)-hydroxy-docosa-7,10,13,16-all-cis-tetraenoyl-CoA => pmet_HMR_2389  (cytosol)
   Genes: HACD3 or HIGD2A or HACD1 or HACD2

14. (No1)
   6.6138e-11 prot_Q9P035 [extracellular] + pmet_HMR_2389 [cytosol] => (2E,7Z,10Z,13Z,16Z)-docosapentaenoyl-CoA [cytosol] + H2O [cytosol]
   Genes: HACD3

15. (No2)
   6.6138e-11 prot_Q9BW72 [extracellular] + pmet_HMR_2389 [cytosol] => (2E,7Z,10Z,13Z,16Z)-docosapentaenoyl-CoA [cytosol] + H2O [cytosol]
   Genes: HIGD2A

16. (No3)
   6.6138e-11 prot_B0YJ81 [extracellular] + pmet_HMR_2389 [cytosol] => (2E,7Z,10Z,13Z,16Z)-docosapentaenoyl-CoA [cytosol] + H2O [cytosol]
   Genes: HACD1

17. (No4)
   6.6138e-11 prot_Q6Y1H2 [extracellular] + pmet_HMR_2389 [cytosol] => (2E,7Z,10Z,13Z,16Z)-docosapentaenoyl-CoA [cytosol] + H2O [cytosol]
   Genes: HACD2

18. (No2)
   0.00010288 prot_Q9BW60 [extracellular] + pmet_HMR_2383 [cytosol] => 3-oxo-docosa-7,10,13,16-all-cis-tetraenoyl-CoA [cytosol] + CO2 [cytosol] + CoA [cytosol]
   Genes: ELOVL1

19. (No3)
   0.00010288 prot_Q9GZR5 [extracellular] + pmet_HMR_2383 [cytosol] => 3-oxo-docosa-7,10,13,16-all-cis-tetraenoyl-CoA [cytosol] + CO2 [cytosol] + CoA [cytosol]
   Genes: ELOVL4

20. (No4)
   0.00010288 prot_Q9H5J4 [extracellular] + pmet_HMR_2383 [cytosol] => 3-oxo-docosa-7,10,13,16-all-cis-tetraenoyl-CoA [cytosol] + CO2 [cytosol] + CoA [cytosol]
   Genes: ELOVL6

21. (No5)
   0.00010288 prot_Q9NXB9 [extracellular] + pmet_HMR_2383 [cytosol] => 3-oxo-docosa-7,10,13,16-all-cis-tetraenoyl-CoA [cytosol] + CO2 [cytosol] + CoA [cytosol]
   Genes: ELOVL2

22. (No2)
   0.00079365 prot_O60427 [extracellular] + pmet_HMR_2380 [cytosol] => arachidonyl-CoA [cytosol] + 2 H2O [cytosol] + NADP+ [cytosol]
   Genes: FADS1

23. (No3)
   0.00079365 prot_Q9Y5Q0 [extracellular] + pmet_HMR_2380 [cytosol] => arachidonyl-CoA [cytosol] + 2 H2O [cytosol] + NADP+ [cytosol]
   Genes: FADS3

24. (arm)
   dihomo-gamma-linolenoyl-CoA + H+ + malonyl-CoA => pmet_HMR_2415  (cytosol)
   Genes: ELOVL5 or ELOVL1 or ELOVL4 or ELOVL6 or ELOVL2

25. (No1)
   0.00010288 prot_Q9NYP7 [extracellular] + pmet_HMR_2415 [cytosol] => 3-oxo-docosa-cis,cis,cis-10,13,16-trienoyl-CoA [cytosol] + CO2 [cytosol] + CoA [cytosol]
   Genes: ELOVL5

26. (No1)
   3-oxo-docosa-cis,cis,cis-10,13,16-trienoyl-CoA [cytosol] + H+ [cytosol] + NADPH [cytosol] + 4.7893e-05 prot_Q53GQ0 [extracellular] => 3(S)-hydroxy-10,13,16-all-cis-docosatrienoyl-CoA [cytosol] + NADP+ [cytosol]
   Genes: HSD17B12

27. (arm)
   3(S)-hydroxy-10,13,16-all-cis-docosatrienoyl-CoA => pmet_HMR_2419  (cytosol)
   Genes: HACD3 or HIGD2A or HACD1 or HACD2

28. (No1)
   6.6138e-11 prot_Q9P035 [extracellular] + pmet_HMR_2419 [cytosol] => H2O [cytosol] + trans,cis,cis,cis-2,10,13,16-docosatetraenoyl-CoA [cytosol]
   Genes: HACD3

29. (No1)
   H+ [cytosol] + NADPH [cytosol] + trans,cis,cis,cis-2,10,13,16-docosatetraenoyl-CoA [cytosol] + 0.0016244 prot_Q9NZ01 [extracellular] => 10,13,16-docosatrienoyl-CoA [cytosol] + NADP+ [cytosol]
   Genes: TECR

30. (No2)
   6.6138e-11 prot_Q9BW72 [extracellular] + pmet_HMR_2419 [cytosol] => H2O [cytosol] + trans,cis,cis,cis-2,10,13,16-docosatetraenoyl-CoA [cytosol]
   Genes: HIGD2A

31. (No3)
   6.6138e-11 prot_B0YJ81 [extracellular] + pmet_HMR_2419 [cytosol] => H2O [cytosol] + trans,cis,cis,cis-2,10,13,16-docosatetraenoyl-CoA [cytosol]
   Genes: HACD1

32. (No4)
   6.6138e-11 prot_Q6Y1H2 [extracellular] + pmet_HMR_2419 [cytosol] => H2O [cytosol] + trans,cis,cis,cis-2,10,13,16-docosatetraenoyl-CoA [cytosol]
   Genes: HACD2

33. (No2)
   0.00010288 prot_Q9BW60 [extracellular] + pmet_HMR_2415 [cytosol] => 3-oxo-docosa-cis,cis,cis-10,13,16-trienoyl-CoA [cytosol] + CO2 [cytosol] + CoA [cytosol]
   Genes: ELOVL1

34. (No3)
   0.00010288 prot_Q9GZR5 [extracellular] + pmet_HMR_2415 [cytosol] => 3-oxo-docosa-cis,cis,cis-10,13,16-trienoyl-CoA [cytosol] + CO2 [cytosol] + CoA [cytosol]
   Genes: ELOVL4

35. (No4)
   0.00010288 prot_Q9H5J4 [extracellular] + pmet_HMR_2415 [cytosol] => 3-oxo-docosa-cis,cis,cis-10,13,16-trienoyl-CoA [cytosol] + CO2 [cytosol] + CoA [cytosol]
   Genes: ELOVL6

36. (No5)
   0.00010288 prot_Q9NXB9 [extracellular] + pmet_HMR_2415 [cytosol] => 3-oxo-docosa-cis,cis,cis-10,13,16-trienoyl-CoA [cytosol] + CO2 [cytosol] + CoA [cytosol]
   Genes: ELOVL2

37. (No2)
   0.00010288 prot_Q9BW60 [extracellular] + pmet_HMR_2371 [cytosol] => 3-oxo-dihomo-gamma-linolenoyl-CoA [cytosol] + CO2 [cytosol] + CoA [cytosol]
   Genes: ELOVL1

38. (No3)
   0.00010288 prot_Q9GZR5 [extracellular] + pmet_HMR_2371 [cytosol] => 3-oxo-dihomo-gamma-linolenoyl-CoA [cytosol] + CO2 [cytosol] + CoA [cytosol]
   Genes: ELOVL4

39. (No4)
   0.00010288 prot_Q9H5J4 [extracellular] + pmet_HMR_2371 [cytosol] => 3-oxo-dihomo-gamma-linolenoyl-CoA [cytosol] + CO2 [cytosol] + CoA [cytosol]
   Genes: ELOVL6

40. (No5)
   0.00010288 prot_Q9NXB9 [extracellular] + pmet_HMR_2371 [cytosol] => 3-oxo-dihomo-gamma-linolenoyl-CoA [cytosol] + CO2 [cytosol] + CoA [cytosol]
   Genes: ELOVL2

41. (No2)
   0.00079365 prot_O60427 [extracellular] + pmet_HMR_2368 [cytosol] => gamma-linolenoyl-CoA [cytosol] + 2 H2O [cytosol] + NADP+ [cytosol]
   Genes: FADS1

42. (No3)
   0.00079365 prot_Q9Y5Q0 [extracellular] + pmet_HMR_2368 [cytosol] => gamma-linolenoyl-CoA [cytosol] + 2 H2O [cytosol] + NADP+ [cytosol]
   Genes: FADS3

43. (arm)
   (7Z,10Z,13Z,16Z)-docosatetraenoyl-CoA + H+ + malonyl-CoA => pmet_HMR_2395  (cytosol)
   Genes: ELOVL5 or ELOVL1 or ELOVL4 or ELOVL6 or ELOVL2

44. (No1)
   0.00010288 prot_Q9NYP7 [extracellular] + pmet_HMR_2395 [cytosol] => 3-oxo-tetracosa-9,12,15,18-all-cis-tetraenoyl-CoA [cytosol] + CO2 [cytosol] + CoA [cytosol]
   Genes: ELOVL5

45. (No1)
   3-oxo-tetracosa-9,12,15,18-all-cis-tetraenoyl-CoA [cytosol] + H+ [cytosol] + NADPH [cytosol] + 4.7893e-05 prot_Q53GQ0 [extracellular] => 3(S)-hydroxy-tetracosa-12,15,18,21-all-cis-tetraenoyl-CoA [cytosol] + NADP+ [cytosol]
   Genes: HSD17B12

46. (arm)
   3(S)-hydroxy-tetracosa-12,15,18,21-all-cis-tetraenoyl-CoA => pmet_HMR_2399  (cytosol)
   Genes: HACD3 or HIGD2A or HACD1 or HACD2

47. (No1)
   6.6138e-11 prot_Q9P035 [extracellular] + pmet_HMR_2399 [cytosol] => 2-trans-9,12,15,18-all-cis-tetracosapentaenoyl-CoA [cytosol] + H2O [cytosol]
   Genes: HACD3

48. (No1)
   2-trans-9,12,15,18-all-cis-tetracosapentaenoyl-CoA [cytosol] + H+ [cytosol] + NADPH [cytosol] + 0.0016244 prot_Q9NZ01 [extracellular] => (9Z,12Z,15Z,18Z)-tetracosatetraenoyl-CoA [cytosol] + NADP+ [cytosol]
   Genes: TECR

49. HMR 2403
   (9Z,12Z,15Z,18Z)-tetracosatetraenoyl-CoA + H+ + NADPH + O2 => (6Z,9Z,12Z,15Z,18Z)-tetracosapentaenoyl-CoA + 2 H2O + NADP+  (cytosol)

50. (No2)
   6.6138e-11 prot_Q9BW72 [extracellular] + pmet_HMR_2399 [cytosol] => 2-trans-9,12,15,18-all-cis-tetracosapentaenoyl-CoA [cytosol] + H2O [cytosol]
   Genes: HIGD2A

51. (No3)
   6.6138e-11 prot_B0YJ81 [extracellular] + pmet_HMR_2399 [cytosol] => 2-trans-9,12,15,18-all-cis-tetracosapentaenoyl-CoA [cytosol] + H2O [cytosol]
   Genes: HACD1

52. (No4)
   6.6138e-11 prot_Q6Y1H2 [extracellular] + pmet_HMR_2399 [cytosol] => 2-trans-9,12,15,18-all-cis-tetracosapentaenoyl-CoA [cytosol] + H2O [cytosol]
   Genes: HACD2

53. (No2)
   0.00010288 prot_Q9BW60 [extracellular] + pmet_HMR_2395 [cytosol] => 3-oxo-tetracosa-9,12,15,18-all-cis-tetraenoyl-CoA [cytosol] + CO2 [cytosol] + CoA [cytosol]
   Genes: ELOVL1

54. (No3)
   0.00010288 prot_Q9GZR5 [extracellular] + pmet_HMR_2395 [cytosol] => 3-oxo-tetracosa-9,12,15,18-all-cis-tetraenoyl-CoA [cytosol] + CO2 [cytosol] + CoA [cytosol]
   Genes: ELOVL4

55. (No4)
   0.00010288 prot_Q9H5J4 [extracellular] + pmet_HMR_2395 [cytosol] => 3-oxo-tetracosa-9,12,15,18-all-cis-tetraenoyl-CoA [cytosol] + CO2 [cytosol] + CoA [cytosol]
   Genes: ELOVL6

56. (No5)
   0.00010288 prot_Q9NXB9 [extracellular] + pmet_HMR_2395 [cytosol] => 3-oxo-tetracosa-9,12,15,18-all-cis-tetraenoyl-CoA [cytosol] + CO2 [cytosol] + CoA [cytosol]
   Genes: ELOVL2

57. (arm)
   (6Z,9Z,12Z,15Z,18Z)-tetracosapentaenoyl-CoA + O2 => pmet_HMR_2408  (peroxisome)
   Genes: ACOX3 or ACOX1

58. (No1)
   12.8601 prot_O15254 [extracellular] + pmet_HMR_2408 [peroxisome] => H2O2 [peroxisome] + trans-2-all-cis-6,9,12,15,18-tetracosahexaenoyl-CoA [peroxisome]
   Genes: ACOX3

59. (No1)
   H2O [peroxisome] + trans-2-all-cis-6,9,12,15,18-tetracosahexaenoyl-CoA [peroxisome] + 1.5288e-07 prot_P40939 [extracellular] + 1.5288e-07 prot_Q08426 [extracellular] + 1.5288e-07 prot_O75521 [extracellular] + 1.5288e-07 prot_P42126 [extracellular] => 3(S)-hydroxy-tetracosa-6,9,12,15,18-all-cis-pentaenoyl-CoA [peroxisome]
   Genes: HADHA and EHHADH and ECI1 and ECI2

60. (No1)
   3(S)-hydroxy-tetracosa-6,9,12,15,18-all-cis-pentaenoyl-CoA [peroxisome] + NAD+ [peroxisome] + 1.5288e-07 prot_Q08426 [extracellular] + 1.5288e-07 prot_P09110 [extracellular] + 1.5288e-07 prot_P51659 [extracellular] => 3-oxo-all-cis-6,9,12,15,18-tetracosapentaenoyl-CoA [peroxisome] + H+ [peroxisome] + NADH [peroxisome]
   Genes: ACAA1 and EHHADH and HSD17B4

61. (No2)
   12.8601 prot_Q15067 [extracellular] + pmet_HMR_2408 [peroxisome] => H2O2 [peroxisome] + trans-2-all-cis-6,9,12,15,18-tetracosahexaenoyl-CoA [peroxisome]
   Genes: ACOX1

62. (arm)
   H+ + linoleoyl-CoA + malonyl-CoA => pmet_HMR_2423  (cytosol)
   Genes: ELOVL5 or ELOVL1 or ELOVL4 or ELOVL6 or ELOVL2

63. (No1)
   0.00010288 prot_Q9NYP7 [extracellular] + pmet_HMR_2423 [cytosol] => 3-oxoeicosa-cis,cis-11,14-dienoyl-CoA [cytosol] + CO2 [cytosol] + CoA [cytosol]
   Genes: ELOVL5

64. (No1)
   3-oxoeicosa-cis,cis-11,14-dienoyl-CoA [cytosol] + H+ [cytosol] + NADPH [cytosol] + 4.7893e-05 prot_Q53GQ0 [extracellular] => (3S)-hydroxy-eicosa-cis,cis-11,14-dienoyl-CoA [cytosol] + NADP+ [cytosol]
   Genes: HSD17B12

65. (arm)
   (3S)-hydroxy-eicosa-cis,cis-11,14-dienoyl-CoA => pmet_HMR_2428  (cytosol)
   Genes: HACD3 or HIGD2A or HACD1 or HACD2

66. (No1)
   6.6138e-11 prot_Q9P035 [extracellular] + pmet_HMR_2428 [cytosol] => H2O [cytosol] + trans,cis,cis-2,11,14-eicosatrienoyl-CoA [cytosol]
   Genes: HACD3

67. (No1)
   H+ [cytosol] + NADPH [cytosol] + trans,cis,cis-2,11,14-eicosatrienoyl-CoA [cytosol] + 0.0016244 prot_Q9NZ01 [extracellular] => (11Z,14Z)-eicosadienoyl-CoA [cytosol] + NADP+ [cytosol]
   Genes: TECR

68. (arm)
   (11Z,14Z)-eicosadienoyl-CoA + H+ + malonyl-CoA => pmet_HMR_2433  (cytosol)
   Genes: ELOVL5 or ELOVL1 or ELOVL4 or ELOVL6 or ELOVL2

69. (No1)
   0.00010288 prot_Q9NYP7 [extracellular] + pmet_HMR_2433 [cytosol] => 3-oxodocasa-cis,cis-13,16-dienoyl-CoA [cytosol] + CO2 [cytosol] + CoA [cytosol]
   Genes: ELOVL5

70. (No1)
   3-oxodocasa-cis,cis-13,16-dienoyl-CoA [cytosol] + H+ [cytosol] + NADPH [cytosol] + 4.7893e-05 prot_Q53GQ0 [extracellular] => (3S)-hydroxy-docasa-cis,cis-13,16-dienoyl-CoA [cytosol] + NADP+ [cytosol]
   Genes: HSD17B12

71. (arm)
   (3S)-hydroxy-docasa-cis,cis-13,16-dienoyl-CoA => pmet_HMR_2435  (cytosol)
   Genes: HACD3 or HIGD2A or HACD1 or HACD2

72. (No1)
   6.6138e-11 prot_Q9P035 [extracellular] + pmet_HMR_2435 [cytosol] => H2O [cytosol] + trans,cis,cis-2,13,16-docasatrienoyl-CoA [cytosol]
   Genes: HACD3

73. (No1)
   H+ [cytosol] + NADPH [cytosol] + trans,cis,cis-2,13,16-docasatrienoyl-CoA [cytosol] + 0.0016244 prot_Q9NZ01 [extracellular] => (13Z,16Z)-docosadienoyl-CoA [cytosol] + NADP+ [cytosol]
   Genes: TECR

74. (No2)
   6.6138e-11 prot_Q9BW72 [extracellular] + pmet_HMR_2435 [cytosol] => H2O [cytosol] + trans,cis,cis-2,13,16-docasatrienoyl-CoA [cytosol]
   Genes: HIGD2A

75. (No3)
   6.6138e-11 prot_B0YJ81 [extracellular] + pmet_HMR_2435 [cytosol] => H2O [cytosol] + trans,cis,cis-2,13,16-docasatrienoyl-CoA [cytosol]
   Genes: HACD1

76. (No4)
   6.6138e-11 prot_Q6Y1H2 [extracellular] + pmet_HMR_2435 [cytosol] => H2O [cytosol] + trans,cis,cis-2,13,16-docasatrienoyl-CoA [cytosol]
   Genes: HACD2

77. (No2)
   0.00010288 prot_Q9BW60 [extracellular] + pmet_HMR_2433 [cytosol] => 3-oxodocasa-cis,cis-13,16-dienoyl-CoA [cytosol] + CO2 [cytosol] + CoA [cytosol]
   Genes: ELOVL1

78. (No3)
   0.00010288 prot_Q9GZR5 [extracellular] + pmet_HMR_2433 [cytosol] => 3-oxodocasa-cis,cis-13,16-dienoyl-CoA [cytosol] + CO2 [cytosol] + CoA [cytosol]
   Genes: ELOVL4

79. (No4)
   0.00010288 prot_Q9H5J4 [extracellular] + pmet_HMR_2433 [cytosol] => 3-oxodocasa-cis,cis-13,16-dienoyl-CoA [cytosol] + CO2 [cytosol] + CoA [cytosol]
   Genes: ELOVL6

80. (No5)
   0.00010288 prot_Q9NXB9 [extracellular] + pmet_HMR_2433 [cytosol] => 3-oxodocasa-cis,cis-13,16-dienoyl-CoA [cytosol] + CO2 [cytosol] + CoA [cytosol]
   Genes: ELOVL2

81. (No2)
   6.6138e-11 prot_Q9BW72 [extracellular] + pmet_HMR_2428 [cytosol] => H2O [cytosol] + trans,cis,cis-2,11,14-eicosatrienoyl-CoA [cytosol]
   Genes: HIGD2A

82. (No3)
   6.6138e-11 prot_B0YJ81 [extracellular] + pmet_HMR_2428 [cytosol] => H2O [cytosol] + trans,cis,cis-2,11,14-eicosatrienoyl-CoA [cytosol]
   Genes: HACD1

83. (No4)
   6.6138e-11 prot_Q6Y1H2 [extracellular] + pmet_HMR_2428 [cytosol] => H2O [cytosol] + trans,cis,cis-2,11,14-eicosatrienoyl-CoA [cytosol]
   Genes: HACD2

84. (No2)
   0.00010288 prot_Q9BW60 [extracellular] + pmet_HMR_2423 [cytosol] => 3-oxoeicosa-cis,cis-11,14-dienoyl-CoA [cytosol] + CO2 [cytosol] + CoA [cytosol]
   Genes: ELOVL1

85. (No3)
   0.00010288 prot_Q9GZR5 [extracellular] + pmet_HMR_2423 [cytosol] => 3-oxoeicosa-cis,cis-11,14-dienoyl-CoA [cytosol] + CO2 [cytosol] + CoA [cytosol]
   Genes: ELOVL4

86. (No4)
   0.00010288 prot_Q9H5J4 [extracellular] + pmet_HMR_2423 [cytosol] => 3-oxoeicosa-cis,cis-11,14-dienoyl-CoA [cytosol] + CO2 [cytosol] + CoA [cytosol]
   Genes: ELOVL6

87. (No5)
   0.00010288 prot_Q9NXB9 [extracellular] + pmet_HMR_2423 [cytosol] => 3-oxoeicosa-cis,cis-11,14-dienoyl-CoA [cytosol] + CO2 [cytosol] + CoA [cytosol]
   Genes: ELOVL2

88. (arm)
   FAD + gamma-linolenoyl-CoA => pmet_HMR_3452  (mitochondria)
   Genes: ACADVL or ACADM or ACAD9

89. (No1)
   6.825e-06 prot_P49748 [extracellular] + pmet_HMR_3452 [mitochondria] => (2E,6Z,9Z,12Z)-octadecatetraenoyl-CoA [mitochondria] + FADH2 [mitochondria]
   Genes: ACADVL

90. (No1)
   (2E,6Z,9Z,12Z)-octadecatetraenoyl-CoA [mitochondria] + H2O [mitochondria] + 4.9017e-08 prot_P30084 [extracellular] + 4.9017e-08 prot_P40939 [extracellular] + 4.9017e-08 prot_Q08426 [extracellular] => 3(S)-hydroxy-(6Z,9Z,12Z)-octadecatrienoyl-CoA [mitochondria]
   Genes: HADHA and EHHADH and ECHS1

91. (No1)
   3(S)-hydroxy-(6Z,9Z,12Z)-octadecatrienoyl-CoA [mitochondria] + NAD+ [mitochondria] + 1.5288e-07 prot_P40939 [extracellular] + 1.5288e-07 prot_Q16836 [extracellular] + 1.5288e-07 prot_Q99714 [extracellular] => 3-oxo-(6Z,9Z,12Z)-octadecatrienoyl-CoA [mitochondria] + H+ [mitochondria] + NADH [mitochondria]
   Genes: HSD17B10 and HADHA and HADH

92. (reversible) (No1)
   3-oxo-(6Z,9Z,12Z)-octadecatrienoyl-CoA [mitochondria] + H+ [mitochondria] + NADH [mitochondria] + 5.4466e-07 prot_P40939 [extracellular] + 5.4466e-07 prot_Q16836 [extracellular] + 5.4466e-07 prot_Q99714 [extracellular] => 3(S)-hydroxy-(6Z,9Z,12Z)-octadecatrienoyl-CoA [mitochondria] + NAD+ [mitochondria]
   Genes: HSD17B10 and HADHA and HADH

93. (reversible) (No1)
   3-oxo-(6Z,9Z,12Z)-octadecatrienoyl-CoA [mitochondria] + CoA [mitochondria] + 1.8769e-05 prot_P40939 [extracellular] + 1.8769e-05 prot_P42765 [extracellular] + 1.8769e-05 prot_P55084 [extracellular] => (4Z,7Z,10Z)-hexadecatrienoyl-CoA [mitochondria] + acetyl-CoA [mitochondria]
   Genes: HADHA and HADHB and ACAA2

94. (No1)
   (4Z,7Z,10Z)-hexadecatrienoyl-CoA [mitochondria] + acetyl-CoA [mitochondria] + 0.00019841 prot_P40939 [extracellular] + 0.00019841 prot_P42765 [extracellular] + 0.00019841 prot_P55084 [extracellular] => 3-oxo-(6Z,9Z,12Z)-octadecatrienoyl-CoA [mitochondria] + CoA [mitochondria]
   Genes: HADHA and HADHB and ACAA2

95. (arm)
   (4Z,7Z,10Z)-hexadecatrienoyl-CoA + O2 => pmet_HMR_3456  (mitochondria)
   Genes: ACADVL or ACADM or ACAD9

96. (No1)
   6.825e-06 prot_P49748 [extracellular] + pmet_HMR_3456 [mitochondria] => (2E,4Z,7Z,10Z)-hexadecatetraenoyl-CoA [mitochondria] + H2O2 [mitochondria]
   Genes: ACADVL

97. (arm)
   (2E,4Z,7Z,10Z)-hexadecatetraenoyl-CoA + H+ + NADPH => pmet_HMR_3457  (mitochondria)
   Genes: DECR1 or DECR2

98. (No1)
   pmet_HMR_3457 [mitochondria] + 2.924e-05 prot_Q16698 [extracellular] => (3Z,7Z,10Z)-hexadecatrienoyl-CoA [mitochondria] + NADP+ [mitochondria]
   Genes: DECR1

99. (arm)
   (3Z,7Z,10Z)-hexadecatrienoyl-CoA => pmet_HMR_3458  (mitochondria)
   Genes: ECI1 or ECI2

100. (No1)
   1.0175e-05 prot_P42126 [extracellular] + pmet_HMR_3458 [mitochondria] => trans,cis,cis-2,7,10-hexadecatrienoyl-CoA [mitochondria]
   Genes: ECI1

101. (No2)
   1.0175e-05 prot_O75521 [extracellular] + pmet_HMR_3458 [mitochondria] => trans,cis,cis-2,7,10-hexadecatrienoyl-CoA [mitochondria]
   Genes: ECI2

102. (reversible) (arm)
   (3Z,7Z,10Z)-hexadecatrienoyl-CoA + NADP+ => pmet_HMR_3457_REV  (mitochondria)
   Genes: DECR1 or DECR2

103. (reversible) (No1)
   6.4094e-05 prot_Q16698 [extracellular] + pmet_HMR_3457_REV [mitochondria] => (2E,4Z,7Z,10Z)-hexadecatetraenoyl-CoA [mitochondria] + H+ [mitochondria] + NADPH [mitochondria]
   Genes: DECR1

104. (reversible) (No2)
   6.4094e-05 prot_Q9NUI1 [extracellular] + pmet_HMR_3457_REV [mitochondria] => (2E,4Z,7Z,10Z)-hexadecatetraenoyl-CoA [mitochondria] + H+ [mitochondria] + NADPH [mitochondria]
   Genes: DECR2

105. (No2)
   pmet_HMR_3457 [mitochondria] + 2.924e-05 prot_Q9NUI1 [extracellular] => (3Z,7Z,10Z)-hexadecatrienoyl-CoA [mitochondria] + NADP+ [mitochondria]
   Genes: DECR2

106. (No2)
   1.4468e-05 prot_P11310 [extracellular] + pmet_HMR_3456 [mitochondria] => (2E,4Z,7Z,10Z)-hexadecatetraenoyl-CoA [mitochondria] + H2O2 [mitochondria]
   Genes: ACADM

107. (No3)
   2.8637e-08 prot_Q9H845 [extracellular] + pmet_HMR_3456 [mitochondria] => (2E,4Z,7Z,10Z)-hexadecatetraenoyl-CoA [mitochondria] + H2O2 [mitochondria]
   Genes: ACAD9

108. (No2)
   1.4468e-05 prot_P11310 [extracellular] + pmet_HMR_3452 [mitochondria] => (2E,6Z,9Z,12Z)-octadecatetraenoyl-CoA [mitochondria] + FADH2 [mitochondria]
   Genes: ACADM

109. (No3)
   2.8637e-08 prot_Q9H845 [extracellular] + pmet_HMR_3452 [mitochondria] => (2E,6Z,9Z,12Z)-octadecatetraenoyl-CoA [mitochondria] + FADH2 [mitochondria]
   Genes: ACAD9

Subsystem: Omega-6 fatty acid metabolism